One subsystem of 1313.14091 (emmamglass/ProbioticsAndWomensHealth), a genome-scale metabolic model of an organism or community that the file does not name: 4 reactions and 1 gene.
The model file names no subsystems; reactions are grouped by the subsystem or pathway that their identifiers have in BiGG, VMH, KEGG or MetaCyc, so a group may be only a fragment of its pathway.
Gene identifiers with a prefix, such as pbm:CL52_14600, appear to be sequence matches in KEGG and can belong to other species.

1. anthracene,NADH:oxygen oxidoreductase (1,2-hydroxylating), EC 1.14.12.12
   O2 + Anthracene + NADH + H+ -> cis-1,2-Anthracenediol + NAD  (cytosol)
   Genes: pbm:CL52_14600

2. R09159, EC 1.14.12.12
   Benzpyrene + NADH + O2 + H+ -> Benzo[a]pyrene-cis-9,10-dihydrodiol + NAD  (cytosol)
   Genes: pbm:CL52_14600

3. rxn11655, EC 1.14.12.12
   Fluorene + NADH + O2 + H+ -> (+)-(1R,2S)-cis-3,4-Dihydroxy-3,4-dihyd + NAD  (cytosol)
   Genes: pbm:CL52_14600

4. Fluorene,Nadh:Oxygen Oxidoreductase, EC 1.14.-.-, 1.14.12.-, 1.14.12.12
   NADH + O2 + H+ + Fluorene -> 9-Fluorenol + H2O + NAD  (cytosol)
   Genes: pbm:CL52_14600

Subsystem: Polycyclic aromatic hydrocarbon degradation